Valine, leucine, and isoleucine metabolism in Staphylococcus aureus subsp aureus CIG1524
Subsystem of AGORA2 Staphylococcus aureus subsp aureus CIG1524, a genome-scale metabolic model of Staphylococcus aureus subsp aureus CIG1524, version 2.01. It holds 33 reactions and 26 genes.

reaction | equation | compartment | EC | gene rule | PMID
(S)-2-methylbutanoyl-CoA:enzyme N6-(dihydrolipoyl)lysine S-(2-methylbutanoyl)transferase | 2-methylbutanoyl-CoA(4-) + dihydrolipoamide <-> S-(2-Methylbutanoyl)-dihydrolipoamide + Coenzyme A | cytosol | 2.3.1.168 | DH38_RS13445 | -
3-methylbutanoyl-CoA:enzyme N6-(dihydrolipoyl)lysine | dihydrolipoamide + Isovaleryl-CoA <-> S-(2-Methylbutanoyl)-dihydrolipoamide + Coenzyme A | cytosol | 2.3.1.168 | DH38_RS13445 | -
LPAMMBT2 | 2-Methyl-1-hydroxybutyl-TPP + lipoamide <-> S-(2-Methylbutanoyl)-dihydrolipoamide + Thiamine diphosphate | cytosol | 1.2.4.4 | DH38_RS13450 and DH38_RS13455 | -
Branched-chain alpha-keto acid dehydrogenase, E1 component, beta subunit (EC 1.2.4.4) | 3-methyl-2-oxobutanoate + proton + Thiamine diphosphate -> 2-Methyl-1-hydroxypropyl-TPP + Carbon dioxide | cytosol | 1.2.4.4 | DH38_RS13450 and DH38_RS13455 | -
LPAMMPT | 2-Methyl-1-hydroxypropyl-TPP + lipoamide <-> S-(2-Methylpropanoyl)-dihydrolipoamide + Thiamine diphosphate | cytosol | 1.2.4.4 | DH38_RS13455 and DH38_RS13450 | -
2-methylpropanoyl-coa[c]:enzyme N6-(dihydrolipoyl)lysine | dihydrolipoamide + isobutyryl-CoA(4-) <-> S-(2-Methylpropanoyl)-dihydrolipoamide + Coenzyme A | cytosol | 2.3.1.168 | DH38_RS13445 | -
3 methyl 2 oxopentanoate decarboxylase | 3-methyl-2-oxopentanoate + proton + Thiamine diphosphate -> 2-Methyl-1-hydroxybutyl-TPP + Carbon dioxide | cytosol | 1.2.4.4 | DH38_RS13450 and DH38_RS13455 | -
4-methyl-2-oxopentanoate decarboxylase | 4-methyl-2-oxopentanoate + proton + Thiamine diphosphate -> 3-Methyl-1-hydroxybutyl-TPP + Carbon dioxide | cytosol | 1.2.4.4 | DH38_RS13455 and DH38_RS13450 | -
LPAMMBT | 3-Methyl-1-hydroxybutyl-TPP + lipoamide <-> S-(3-Methylbutanoyl)-dihydrolipoamide + Thiamine diphosphate | cytosol | 1.2.4.4 | DH38_RS13450 and DH38_RS13455 | -
(S)-2-Aceto-2-hydroxybutanoate pyruvate-lyase (carboxylating) | 2-Oxobutanoate + Hydroxy ethyl Thiamin diphosphate <-> (S)-2-Aceto-2-hydroxybutanoate + Thiamine diphosphate | cytosol | 2.2.1.6 | 931454.3.2439_6.peg or 931454.3.2440_7.peg | -
(S)-2-Aceto-2-hydroxybutanoate isomerase | (S)-2-Aceto-2-hydroxybutanoate <-> (R)-3-Hydroxy-3-methyl-2-oxopentanoate | cytosol | 1.1.1.86, 5.4.99.3 | DH38_RS16150 | -
(R)-2,3-Dihydroxy-3-methylpentanoate:NADP+ oxidoreductase | (R)-2,3-Dihydroxy-3-methylpentanoate + Nicotinamide adenine dinucleotide phosphate <-> (R)-3-Hydroxy-3-methyl-2-oxopentanoate + proton + Nicotinamide adenine dinucleotide phosphate - reduced | cytosol | 1.1.1.86 | DH38_RS16150 | -
ketol-acid reductoisomerase (2-Acetolactate) | (S)-2-Aceto-2-hydroxybutanoate + proton + Nicotinamide adenine dinucleotide phosphate - reduced <-> (R)-2,3-Dihydroxy-3-methylpentanoate + Nicotinamide adenine dinucleotide phosphate | cytosol | 1.1.1.86 | 931454.3.2441.peg | -
Dihydroxy-acid dehydratase (2,3-dihydroxy-3-methylpentanoate) | (R)-2,3-Dihydroxy-3-methylpentanoate -> 3-methyl-2-oxopentanoate + Water | cytosol | 4.2.1.9 | 931454.3.2438.peg | -
Isoleucine Transaminase | 2-Oxoglutarate + L-isoleucine <-> 3-methyl-2-oxopentanoate + L-glutamate | cytosol | 2.6.1.42 | 931454.3.1050_18.peg | -
Leucine Transaminase | 2-Oxoglutarate + L-leucine <-> 4-methyl-2-oxopentanoate + L-glutamate | cytosol | 2.6.1.42, 2.6.1.6, 2.6.1.67 | 931454.3.1050_18.peg | -
Valine Transaminase | 2-Oxoglutarate + L-valine <-> 3-methyl-2-oxobutanoate + L-glutamate | cytosol | 2.6.1.42, 2.6.1.6 | 931454.3.1050_18.peg | -
3-methyl-2-oxobutanoate synthase | 3-Carboxy-3-hydroxy-4-methylpentanoate + Coenzyme A + proton <-> 3-methyl-2-oxobutanoate + Acetyl-CoA + Water | cytosol | 2.3.3.13, 4.1.3.12 | 931454.3.2442.peg | -
pyruvatethiamin diphosphate acetaldehydetransferase | proton + Pyruvate + Thiamine diphosphate -> Carbon dioxide + Hydroxy ethyl Thiamin diphosphate | cytosol | 2.2.1.6 | DH38_RS07455 or (DH38_RS16145 and DH38_RS16140) or DH38_RS04340 or (DH38_RS11330 and DH38_RS11325) | -
2-Acetolactate pyruvate-lyase (carboxylating) | (S)-2-Acetolactate + Thiamine diphosphate <-> Hydroxy ethyl Thiamin diphosphate + Pyruvate | cytosol | 2.2.1.6 | 931454.3.2439_6.peg or 931454.3.2440_7.peg | -
Lipoamide synthase | S-Acetyldihydrolipoamide + Thiamine diphosphate -> Hydroxy ethyl Thiamin diphosphate + lipoamide | cytosol | 1.2.4.1 | DH38_RS11330 and DH38_RS11325 | -
(S)-2-methylbutanoyl-CoA:oxygen 2,3-oxidoreductase | 2 2-methylbutanoyl-CoA(4-) + O2 -> 2 2-methylcrotonoyl-CoA(4-) + 2 Water | cytosol | 1.3.8.1 | DH38_RS07400 or DH38_RS04690 | -
dihydroxy-acid dehydratase (2,3-dihydroxy-3-methylbutanoate) | (R)-2,3-Dihydroxy-3-methylbutanoate -> 3-methyl-2-oxobutanoate + Water | cytosol | 4.2.1.9 | 931454.3.2438.peg | -
3 hydroxyisobutyrate dehydrogenase | 3-hydroxy-2-methylpropanoate + Nicotinamide adenine dinucleotide -> 2-methyl-3-oxopropanoate + proton + Nicotinamide adenine dinucleotide - reduced | cytosol | 1.1.1.31 | DH38_RS04985 or DH38_RS07625 | -
(2R,3S)-3-methylmalate:NAD+ oxidoreductase | D-erythro-3-Methylmalate + Nicotinamide adenine dinucleotide -> 2-Oxobutanoate + Carbon dioxide + Nicotinamide adenine dinucleotide - reduced | cytosol | - | 931454.3.2443.peg | -
3-isopropylmalate dehydrogenase (EC 1.1.1.85) | 3-Carboxy-2-hydroxy-4-methylpentanoate + Nicotinamide adenine dinucleotide <-> 3-Carboxy-4-methyl-2-oxopentanoate + proton + Nicotinamide adenine dinucleotide - reduced | cytosol | 1.1.1.85 | 931454.3.2443.peg | -
2-Oxo-4-methyl-3-carboxypentanoate decarboxylation | 3-Carboxy-4-methyl-2-oxopentanoate + proton -> 4-methyl-2-oxopentanoate + Carbon dioxide | cytosol | 1.1.1.85 | - | -
3-isopropylmalate dehydratase | 3-Carboxy-2-hydroxy-4-methylpentanoate <-> 2-Isopropylmaleate + Water | cytosol | 4.2.1.33 | 931454.3.2444_15.peg or 931454.3.2445_16.peg | -
2-isopropylmalate hydratase | 2-Isopropylmaleate + Water <-> 3-Carboxy-3-hydroxy-4-methylpentanoate | cytosol | 4.2.1.33 | 931454.3.2444_15.peg or 931454.3.2445_16.peg | -
ketol-acid reductoisomerase (2,3-dihydroxy-3-methylbutanoate) | (R)-2,3-Dihydroxy-3-methylbutanoate + Nicotinamide adenine dinucleotide phosphate <-> (S)-2-Acetolactate + proton + Nicotinamide adenine dinucleotide phosphate - reduced | cytosol | 1.1.1.86 | 931454.3.2441.peg | -
(S)-2-Acetolactate isomerase | (S)-2-Acetolactate <-> 2-Oxo-3-hydroxyisovalerate | cytosol | 5.4.99.3, 1.1.1.86 | 931454.3.2441.peg | -
ketol-acid reductoisomerase (2,3-dihydroxy-3-methylbutanoate) | (R)-2,3-Dihydroxy-3-methylbutanoate + Nicotinamide adenine dinucleotide phosphate <-> 2-Oxo-3-hydroxyisovalerate + proton + Nicotinamide adenine dinucleotide phosphate - reduced | cytosol | 1.1.1.86 | 931454.3.2441.peg | -
2-Methylacetyl-CoA thiolase | 2-methylacetoacetyl-CoA(4-) + Coenzyme A -> Acetyl-CoA + Propanoyl-CoA | cytosol | 2.3.1.16 | DH38_RS08255 or DH38_RS09305 or DH38_RS07620 | -